AGORA2 Enterococcus faecium E2369: genome-scale metabolic model of Enterococcus faecium E2369 (version 2.01)
AGORA2 reconstructs the metabolism of human-associated microbes: drafts from KBase/ModelSEED refined with the DEMETER pipeline (Heinken et al. 2023, PMID 36658342).

The model has 1079 reactions, 954 metabolites and 756 genes. Metabolites by compartment: cytosol 804, extracellular space 150.

Subsystems (reactions, genes):
- Exchange/demand reaction: 163, 116
- Transport, extracellular: 158, 183
- Glycerophospholipid metabolism: 112, 21
- Fatty acid synthesis: 101, 6
- Cell wall biosynthesis: 57, 27
- Nucleotide interconversion: 57, 31
- Glycolysis/gluconeogenesis: 29, 43
- Pentose phosphate pathway: 24, 23
- Pyrimidine synthesis: 22, 15
- Ubiquinone and other terpenoid-quinone biosynthesis: 19, 2
- Pyruvate metabolism: 18, 21
- Peptide metabolism: 18, 3
- Arginine and proline metabolism: 12, 13
- Methionine and cysteine metabolism: 12, 18
- Terpenoid backbone biosynthesis: 12, 5
- Pentose and glucuronate interconversions: 11, 13
- Aminosugar metabolism: 11, 11
- CoA synthesis: 11, 12
- Purine synthesis: 11, 12
- Phenylalanine metabolism: 11, 14
- Folate metabolism: 11, 12
- Fructose and mannose metabolism: 11, 11
- Galactose metabolism: 10, 11
- NAD metabolism: 10, 8
- Starch and sucrose metabolism: 9, 9
- Glycine, serine, alanine, and threonine metabolism: 8, 8
- Lysine metabolism: 7, 7
- Purine catabolism: 7, 6
- Valine, leucine, and isoleucine metabolism: 7, 4
- Plant polysaccharide degradation: 7, 3
- Pyrimidine catabolism: 7, 6
- Citric acid cycle: 7, 6
- Vitamin B12 metabolism: 6, 0
- Alanine and aspartate metabolism: 6, 8
- Reactions with no subsystem: 6, 6
- Tyrosine metabolism: 5, 8
- Glutamate metabolism: 5, 5
- Squalene and cholesterol synthesis: 5, 5
- Thiamine metabolism: 5, 6
- Propanoate metabolism: 4, 4
- Nucleotide salvage pathway: 4, 4
- Glutathione metabolism: 4, 5
- Drug metabolism: 4, 2
- Cholesterol metabolism: 4, 4
- Vitamin B6 metabolism: 4, 5
- Vitamin B2 metabolism: 4, 6
- Bile acid metabolism: 4, 3
- Glyoxylate and dicarboxylate metabolism: 3, 2
- Inositol phosphate metabolism: 3, 1
- ROS detoxification: 3, 3
- Benzoate degradation: 2, 2
- Butanoate metabolism: 2, 1
- Fatty acid oxidation: 2, 4
- Nucleotide sugar metabolism: 2, 3
- Urea cycle: 2, 1
- Others: 2, 5
- Methane metabolism: 1, 1
- Phosphonate and phosphinate metabolism: 1, 1
- Ascorbate and aldarate metabolism: 1, 1
- Beta-alanine metabolism: 1, 1
- Biotin metabolism: 1, 3
- Heme synthesis: 1, 1
- Heparan sulfate degradation: 1, 2
- tRNA Charging: 1, 1
- Miscellaneous: 1, 0
- Histidine metabolism: 1, 2
- Selenoamino acid metabolism: 1, 1
- Biosynthesis of siderophore group nonribosomal peptides: 1, 2
- Aminophosphonate metabolism: 1, 2
- Oxidative phosphorylation: 1, 1
- Lipoate metabolism: 1, 1
- Lipopolysaccharide biosynthesis: 1, 1
- Sulfur metabolism: 1, 2
- Unassigned: 1, 3